Transport, periplasmatic in Bacteroides caccae CL03T12C61 (part 3 of 3)
Subsystem of AGORA2 Bacteroides caccae CL03T12C61, a genome-scale metabolic model of Bacteroides caccae CL03T12C61, version 2.01. It holds 659 reactions.

- H+ [cytosol] + Nicotinate [cytosol] <-> H+ [periplasm] + Nicotinate [periplasm]. Nicotinic acid transport by proton symport reversible, periplasmatic, no gene assigned.
- Nicotinate [extracellular space] <-> Nicotinate [periplasm]. Nicotinate diffusion extracellular to periplasm, no gene assigned.
- H+ [periplasm] + Sodium [cytosol] <-> H+ [cytosol] + Sodium [periplasm]. Sodium Proton Antiporter (H:Na Is 1:1), periplasmatic, no gene assigned.
- H+ [cytosol] + Nicotinamide [cytosol] <-> H+ [periplasm] + Nicotinamide [periplasm]. Nicotinamide transport by proton symport reversible, periplasmatic, no gene assigned.
- Nicotinamide [extracellular space] <-> Nicotinamide [periplasm]. Nicotinamide diffusion extracellular to periplasm, no gene assigned.
- Nitrosochloramphenicol [extracellular space] <-> Nitrosochloramphenicol [periplasm]. Nitrosochloramphenicol diffusion extracellular to periplasm, no gene assigned.
- Nitrosochloramphenicol [periplasm] <-> Nitrosochloramphenicol [cytosol]. Nitrosochloramphenicol transport, reversible, hypothetical reaction, periplasmatic, no gene assigned.
- Ammonium [periplasm] <-> Ammonium [cytosol]. Transport of Ammonium ion, periplasmatic, no gene assigned.
- Ammonium [extracellular space] <-> Ammonium [periplasm]. Ammonium diffusion extracellular to periplasm, no gene assigned.
- Nitrite [extracellular space] <-> Nitrite [periplasm]. Nitrite diffusion extracellular to periplasm, no gene assigned.
- Nisoldipine (M5) Glucuronide [extracellular space] <-> Nisoldipine (M5) Glucuronide [periplasm]. Nisoldipine (M5) Glucuronide diffusion extracellular to periplasm, no gene assigned.
- Nisoldipine (M5) [extracellular space] <-> Nisoldipine (M5) [periplasm]. Nisoldipine (M5) diffusion extracellular to periplasm, no gene assigned.
- Norverapamil Glucuronide [extracellular space] <-> Norverapamil Glucuronide [periplasm]. Norverapamil Glucuronide diffusion extracellular to periplasm, no gene assigned.
- Norverapamil [extracellular space] <-> Norverapamil [periplasm]. Norverapamil diffusion extracellular to periplasm, no gene assigned.
- Nitrazepam, Benzalin, Neozepam [extracellular space] <-> Nitrazepam, Benzalin, Neozepam [periplasm]. Nitrazepam, Benzalin, Neozepam diffusion extracellular to periplasm, no gene assigned.
- Nitrazepam, Benzalin, Neozepam [periplasm] <-> Nitrazepam, Benzalin, Neozepam [cytosol]. Nitrazepam transport, reversible, hypothetical reaction, periplasmatic, no gene assigned.
- N-Hydroxylated Phenacetin Glucuronide [extracellular space] <-> N-Hydroxylated Phenacetin Glucuronide [periplasm]. N-Hydroxylated Phenacetin Glucuronide diffusion extracellular to periplasm, no gene assigned.
- N-Hydroxylated Phenacetin [extracellular space] <-> N-Hydroxylated Phenacetin [periplasm]. N-Hydroxylated Phenacetin diffusion extracellular to periplasm, no gene assigned.
- O2 [periplasm] -> O2 [cytosol]. O2 transport in via diffusion, periplasmatic, no gene assigned.
- O2 [extracellular space] <-> O2 [periplasm]. O2 diffusion extracellular to periplasm, no gene assigned.
- O-Desmethylepigalantamine Glucuronide [extracellular space] <-> O-Desmethylepigalantamine Glucuronide [periplasm]. O-Desmethylepigalantamine Glucuronide diffusion extracellular to periplasm, no gene assigned.
- O-Desmethylepigalantamine [extracellular space] <-> O-Desmethylepigalantamine [periplasm]. O-Desmethylepigalantamine diffusion extracellular to periplasm, no gene assigned.
- O-Desmethylgalantamine Glucuronide [extracellular space] <-> O-Desmethylgalantamine Glucuronide [periplasm]. O-Desmethylgalantamine Glucuronide diffusion extracellular to periplasm, no gene assigned.
- O-Desmethylgalantamine [extracellular space] <-> O-Desmethylgalantamine [periplasm]. O-Desmethylgalantamine diffusion extracellular to periplasm, no gene assigned.
- Etravarine Monohydroxylated Glucuronide (M7) [extracellular space] <-> Etravarine Monohydroxylated Glucuronide (M7) [periplasm]. Etravarine Monohydroxylated Glucuronide (M7) diffusion extracellular to periplasm, no gene assigned.
- Etravarine Monohydroxylated (M1, M2, M3) [extracellular space] <-> Etravarine Monohydroxylated (M1, M2, M3) [periplasm]. Etravarine Monohydroxylated (M1, M2, M3) diffusion extracellular to periplasm, no gene assigned.
- Phenobarbital O-Glucuronide [extracellular space] <-> Phenobarbital O-Glucuronide [periplasm]. Phenobarbital O-Glucuronide diffusion extracellular to periplasm, no gene assigned.
- P-Hydroxyphenobarbital [extracellular space] <-> P-Hydroxyphenobarbital [periplasm]. P-Hydroxyphenobarbital diffusion extracellular to periplasm, no gene assigned.
- Lead [extracellular space] <-> Lead [periplasm]. Lead diffusion extracellular to periplasm, no gene assigned.
- ATP [cytosol] + H2O [cytosol] + Lead [cytosol] -> ADP [cytosol] + H+ [cytosol] + Lead [periplasm] + phosphate [cytosol]. Lead (Pb+2) ABC transporter, periplasmatic, no gene assigned.
- p-Cresol [extracellular space] <-> p-Cresol [periplasm]. p-Cresol diffusion extracellular to periplasm, no gene assigned.
- H+ [periplasm] + p-Cresol [periplasm] <-> H+ [cytosol] + p-Cresol [cytosol]. p-cresol transport via proton symport, periplasmatic, no gene assigned.
- pectins [extracellular space] <-> pectins [periplasm]. pectins diffusion extracellular to periplasm, no gene assigned.
- Protoheme [extracellular space] <-> Protoheme [periplasm]. Protoheme diffusion extracellular to periplasm, no gene assigned.
- ATP [cytosol] + H2O [cytosol] + Protoheme [periplasm] -> ADP [cytosol] + H+ [cytosol] + Protoheme [cytosol] + phosphate [cytosol]. Heme transport via ABC system, periplasmatic, no gene assigned.
- L-phenylalanine [extracellular space] <-> L-phenylalanine [periplasm]. L-phenylalanine diffusion extracellular to periplasm, no gene assigned.
- 3-(3-Hydroxyphenyl)Propionate Glucuronide [extracellular space] <-> 3-(3-Hydroxyphenyl)Propionate Glucuronide [periplasm]. 3-(3-Hydroxyphenyl)Propionate Glucuronide diffusion extracellular to periplasm, no gene assigned.
- p-hydroxyphenylpropionic acid [extracellular space] <-> p-hydroxyphenylpropionic acid [periplasm]. p-hydroxyphenylpropionic acid diffusion extracellular to periplasm, no gene assigned.
- Phenacetin Glucuronide [extracellular space] <-> Phenacetin Glucuronide [periplasm]. Phenacetin Glucuronide diffusion extracellular to periplasm, no gene assigned.
- Pimelate [extracellular space] <-> Pimelate [periplasm]. Pimelate diffusion extracellular to periplasm, no gene assigned.
- Pimelate [periplasm] <-> Pimelate [cytosol]. pimelate transport via diffusion, reversible, periplasmatic, no gene assigned.
- ATP [cytosol] + H2O [cytosol] + phosphate [periplasm] -> ADP [cytosol] + H+ [cytosol] + 2 phosphate [cytosol]. phosphate transport via ABC system, periplasmatic, no gene assigned.
- H+ [periplasm] + phosphate [periplasm] -> H+ [cytosol] + phosphate [cytosol]. PIt6b irreversible, periplasmatic, no gene assigned.
- 3 Sodium [periplasm] + phosphate [periplasm] -> 3 Sodium [cytosol] + phosphate [cytosol]. PIt7ir, periplasmatic, no gene assigned.
- phosphate [extracellular space] <-> phosphate [periplasm]. hydrogenphosphate diffusion extracellular to periplasm, no gene assigned.
- (R)-Pantothenate [extracellular space] <-> (R)-Pantothenate [periplasm]. (R)-Pantothenate diffusion extracellular to periplasm, no gene assigned.
- ATP [cytosol] + H2O [cytosol] + (R)-Pantothenate [periplasm] -> ADP [cytosol] + H+ [cytosol] + phosphate [cytosol] + (R)-Pantothenate [cytosol]. Pantothenate transport via ECF transporter, periplasmatic, no gene assigned.
- H+ [cytosol] + Propionate [cytosol] <-> H+ [periplasm] + Propionate [periplasm]. Propionate transport via proton symport reversible, periplasmatic, no gene assigned.
- Propionate [extracellular space] <-> Propionate [periplasm]. propionate diffusion extracellular to periplasm, no gene assigned.
- H+ [cytosol] + Diphosphate [cytosol] -> H+ [periplasm] + Diphosphate [periplasm]. Diphosphate export via proton symport, periplasmatic, no gene assigned.
- Diphosphate [extracellular space] <-> Diphosphate [periplasm]. Diphosphate diffusion extracellular to periplasm, no gene assigned.
- Probenecid Acyl Beta-D-Glucuronide [extracellular space] <-> Probenecid Acyl Beta-D-Glucuronide [periplasm]. Probenecid Acyl Beta-D-Glucuronide diffusion extracellular to periplasm, no gene assigned.
- Probenecid [extracellular space] <-> Probenecid [periplasm]. Probenecid diffusion extracellular to periplasm, no gene assigned.
- Prontosil Glucuronide [extracellular space] <-> Prontosil Glucuronide [periplasm]. Prontosil Glucuronide diffusion extracellular to periplasm, no gene assigned.
- Prontosil [extracellular space] <-> Prontosil [periplasm]. Prontosil diffusion extracellular to periplasm, no gene assigned.
- Propranolol Glucuronide [extracellular space] <-> Propranolol Glucuronide [periplasm]. Propranolol Glucuronide diffusion extracellular to periplasm, no gene assigned.
- Propranolol [extracellular space] <-> Propranolol [periplasm]. Propranolol diffusion extracellular to periplasm, no gene assigned.
- L-proline [extracellular space] <-> L-proline [periplasm]. L-proline diffusion extracellular to periplasm, no gene assigned.
- Sodium [periplasm] + L-proline [periplasm] <-> Sodium [cytosol] + L-proline [cytosol]. proline transporter, periplasmatic, no gene assigned.
- Paroxetine Mii Glucuronide [extracellular space] <-> Paroxetine Mii Glucuronide [periplasm]. Paroxetine Mii Glucuronide diffusion extracellular to periplasm, no gene assigned.
- Paroxetine Mii [extracellular space] <-> Paroxetine Mii [periplasm]. Paroxetine Mii diffusion extracellular to periplasm, no gene assigned.
- Paroxetine Mi Glucuronide [extracellular space] <-> Paroxetine Mi Glucuronide [periplasm]. Paroxetine Mi Glucuronide diffusion extracellular to periplasm, no gene assigned.
- Paroxetine Mi [extracellular space] <-> Paroxetine Mi [periplasm]. Paroxetine Mi diffusion extracellular to periplasm, no gene assigned.
- Putrescine [extracellular space] <-> Putrescine [periplasm]. Putrescine diffusion extracellular to periplasm, no gene assigned.
- ATP [cytosol] + H2O [cytosol] + Putrescine [periplasm] -> ADP [cytosol] + H+ [cytosol] + phosphate [cytosol] + Putrescine [cytosol]. Putrescine-ABC transport, periplasmatic (EC 3.6.3.31), no gene assigned.
- pitavastatin-glucuronide [extracellular space] <-> pitavastatin-glucuronide [periplasm]. pitavastatin-glucuronide diffusion extracellular to periplasm, no gene assigned.
- pitavastatin [extracellular space] <-> pitavastatin [periplasm]. pitavastatin diffusion extracellular to periplasm, no gene assigned.
- pravastatin glucuronide [extracellular space] <-> pravastatin glucuronide [periplasm]. pravastatin glucuronide diffusion extracellular to periplasm, no gene assigned.
- pravastatin [extracellular space] <-> pravastatin [periplasm]. pravastatin diffusion extracellular to periplasm, no gene assigned.
- Pyridoxamine [extracellular space] <-> Pyridoxamine [periplasm]. Pyridoxamine diffusion extracellular to periplasm, no gene assigned.
- ATP [cytosol] + H2O [cytosol] + Pyridoxamine [periplasm] -> ADP [cytosol] + H+ [cytosol] + phosphate [cytosol] + Pyridoxamine [cytosol]. Pyridoxamine transport via ECF transporter, periplasmatic, no gene assigned.
- Pyridoxine [extracellular space] <-> Pyridoxine [periplasm]. Pyridoxine diffusion extracellular to periplasm, no gene assigned.
- ATP [cytosol] + H2O [cytosol] + Pyridoxine [periplasm] -> ADP [cytosol] + H+ [cytosol] + phosphate [cytosol] + Pyridoxine [cytosol]. Pyridoxine transport via ECF transporter, periplasmatic, no gene assigned.
- Pyruvate [extracellular space] <-> Pyruvate [periplasm]. pyruvate diffusion extracellular to periplasm, no gene assigned.
- Lactam N-Glucuronide Of R406 [extracellular space] <-> Lactam N-Glucuronide Of R406 [periplasm]. Lactam N-Glucuronide Of R406 diffusion extracellular to periplasm, no gene assigned.
- R406 [extracellular space] <-> R406 [periplasm]. R406 diffusion extracellular to periplasm, no gene assigned.
- Glucuronide R529 [extracellular space] <-> Glucuronide R529 [periplasm]. Glucuronide R529 diffusion extracellular to periplasm, no gene assigned.
- R529 [extracellular space] <-> R529 [periplasm]. R529 diffusion extracellular to periplasm, no gene assigned.
- R788 (Fostamatinib) [extracellular space] <-> R788 (Fostamatinib) [periplasm]. R788 (Fostamatinib) diffusion extracellular to periplasm, no gene assigned.
- Raffinose [extracellular space] <-> Raffinose [periplasm]. Raffinose diffusion extracellular to periplasm, no gene assigned.
- ATP [cytosol] + H2O [cytosol] + Raffinose [periplasm] -> ADP [cytosol] + H+ [cytosol] + phosphate [cytosol] + Raffinose [cytosol]. raffinose transport via ABC system (import), periplasmatic, no gene assigned.
- regorafenib-N-ß-glucuronide [extracellular space] <-> regorafenib-N-ß-glucuronide [periplasm]. regorafenib-N-?î?Ö-glucuronide diffusion extracellular to periplasm, no gene assigned.
- Regorafenib [extracellular space] <-> Regorafenib [periplasm]. Regorafenib diffusion extracellular to periplasm, no gene assigned.
- Repaglinide Acyl-Beta-D-Glucuronide [extracellular space] <-> Repaglinide Acyl-Beta-D-Glucuronide [periplasm]. Repaglinide Acyl-Beta-D-Glucuronide diffusion extracellular to periplasm, no gene assigned.
- Repaglinide [extracellular space] <-> Repaglinide [periplasm]. Repaglinide diffusion extracellular to periplasm, no gene assigned.
- Potato rhamnogalacturonan I, MW assumed ~200000, 62 galur, 20 rmn, 12 gal, 3 arab-L, 1 xyl-D (www.megazyme.com, PMID: 16661590) [extracellular space] <-> Potato rhamnogalacturonan I, MW assumed ~200000, 62 galur, 20 rmn, 12 gal, 3 arab-L, 1 xyl-D (www.megazyme.com, PMID: 16661590) [periplasm]. Potato rhamnogalacturonan I transport extracellular to periplasmatic, no gene assigned.
- Riboflavin [extracellular space] <-> Riboflavin [periplasm]. Riboflavin diffusion extracellular to periplasm, no gene assigned.
- H+ [periplasm] + Riboflavin [periplasm] <-> H+ [cytosol] + Riboflavin [cytosol]. riboflavin transport in via proton symport reversible, periplasmatic, no gene assigned.
- D-ribose [extracellular space] <-> D-ribose [periplasm]. D-ribose diffusion extracellular to periplasm, no gene assigned.
- ATP [cytosol] + H2O [cytosol] + D-ribose [periplasm] -> ADP [cytosol] + H+ [cytosol] + phosphate [cytosol] + D-ribose [cytosol]. D-ribose transport via ABC system, periplasmatic (EC 3.6.3.17), no gene assigned.
- L-Rhamnose [extracellular space] <-> L-Rhamnose [periplasm]. L-Rhamnose diffusion extracellular to periplasm, no gene assigned.
- H+ [periplasm] + L-Rhamnose [periplasm] <-> H+ [cytosol] + L-Rhamnose [cytosol]. L-rhamnose transport via proton symport, periplasmatic, no gene assigned.
- SKF 104557 Carbamyl Glucuronide [extracellular space] <-> SKF 104557 Carbamyl Glucuronide [periplasm]. SKF 104557 Carbamyl Glucuronide diffusion extracellular to periplasm, no gene assigned.
- SKF 104557 (N-Despropyl Ropinirole) [extracellular space] <-> SKF 104557 (N-Despropyl Ropinirole) [periplasm]. SKF 104557  (N-Despropyl Ropinirole) diffusion extracellular to periplasm, no gene assigned.
- SKF 96990 Glucuronide [extracellular space] <-> SKF 96990 Glucuronide [periplasm]. SKF 96990 Glucuronide diffusion extracellular to periplasm, no gene assigned.
- SKF 96990 [extracellular space] <-> SKF 96990 [periplasm]. SKF 96990 diffusion extracellular to periplasm, no gene assigned.
- SKF 89124 Glucuronide [extracellular space] <-> SKF 89124 Glucuronide [periplasm]. SKF 89124 Glucuronide diffusion extracellular to periplasm, no gene assigned.
- Hydroxy Ropinirole [extracellular space] <-> Hydroxy Ropinirole [periplasm]. Hydroxy Ropinirole diffusion extracellular to periplasm, no gene assigned.
- rosuvastatin-glucuronide [extracellular space] <-> rosuvastatin-glucuronide [periplasm]. rosuvastatin-glucuronide diffusion extracellular to periplasm, no gene assigned.
- rosuvastatin [extracellular space] <-> rosuvastatin [periplasm]. rosuvastatin diffusion extracellular to periplasm, no gene assigned.
- R-6-Hydroxywarfarin Glucuronate [extracellular space] <-> R-6-Hydroxywarfarin Glucuronate [periplasm]. R-6-Hydroxywarfarin Glucuronate diffusion extracellular to periplasm, no gene assigned.
- R-6-Hydroxywarfarin [extracellular space] <-> R-6-Hydroxywarfarin [periplasm]. R-6-Hydroxywarfarin diffusion extracellular to periplasm, no gene assigned.
- R-7-Hydroxy Warfarin Glucuronate [extracellular space] <-> R-7-Hydroxy Warfarin Glucuronate [periplasm]. R-7-Hydroxy Warfarin Glucuronate diffusion extracellular to periplasm, no gene assigned.
- R-7-Hydroxywarfarin [extracellular space] <-> R-7-Hydroxywarfarin [periplasm]. R-7-Hydroxywarfarin diffusion extracellular to periplasm, no gene assigned.
- R-8-Hydroxywarfarin Glucuronate [extracellular space] <-> R-8-Hydroxywarfarin Glucuronate [periplasm]. R-8-Hydroxywarfarin Glucuronate diffusion extracellular to periplasm, no gene assigned.
- R-8-Hydroxywarfarin [extracellular space] <-> R-8-Hydroxywarfarin [periplasm]. R-8-Hydroxywarfarin diffusion extracellular to periplasm, no gene assigned.
- Salicin [extracellular space] <-> Salicin [periplasm]. Salicin diffusion extracellular to periplasm, no gene assigned.
- Phosphoenolpyruvate [cytosol] + Salicin [periplasm] -> Pyruvate [cytosol] + Salicin 6-phosphate [cytosol]. salicin transport via PEP:Pyr PTS, periplasmatic, no gene assigned.
- Sb-611855 (Intermediate Of M3) [extracellular space] <-> Sb-611855 (Intermediate Of M3) [periplasm]. Sb-611855 (Intermediate Of M3) diffusion extracellular to periplasm, no gene assigned.
- Sb_Y (Intermediate Of M4) [extracellular space] <-> Sb_Y (Intermediate Of M4) [periplasm]. Sb_Y (Intermediate Of M4) diffusion extracellular to periplasm, no gene assigned.
- SCH 488128 [extracellular space] <-> SCH 488128 [periplasm]. SCH 488128 diffusion extracellular to periplasm, no gene assigned.
- SCH 57871 Glucuronide [extracellular space] <-> SCH 57871 Glucuronide [periplasm]. SCH 57871 Glucuronide diffusion extracellular to periplasm, no gene assigned.
- SCH 57871 [extracellular space] <-> SCH 57871 [periplasm]. SCH 57871 diffusion extracellular to periplasm, no gene assigned.
- L-serine [extracellular space] <-> L-serine [periplasm]. L-serine diffusion extracellular to periplasm, no gene assigned.
- H+ [periplasm] + L-serine [periplasm] <-> H+ [cytosol] + L-serine [cytosol]. L-serine reversible transport via proton symport, periplasmatic, no gene assigned.
- protein-linked serine or threonine residue (O-glycosylation site) [extracellular space] <-> protein-linked serine or threonine residue (O-glycosylation site) [periplasm]. protein-linked serine or threonine residue (O-glycosylation site) diffusion extracellular to periplasm, no gene assigned.
- Nw 1689 Acyl Glucuronide [extracellular space] <-> Nw 1689 Acyl Glucuronide [periplasm]. Nw 1689 Acyl Glucuronide diffusion extracellular to periplasm, no gene assigned.
- Nw 1689 (N-Dealkylated Safinamide) [extracellular space] <-> Nw 1689 (N-Dealkylated Safinamide) [periplasm]. Nw 1689 (N-Dealkylated Safinamide) diffusion extracellular to periplasm, no gene assigned.
- Sulfathiazole Glucuronide [extracellular space] <-> Sulfathiazole Glucuronide [periplasm]. Sulfathiazole Glucuronide diffusion extracellular to periplasm, no gene assigned.
- Sulfathiazole [extracellular space] <-> Sulfathiazole [periplasm]. Sulfathiazole diffusion extracellular to periplasm, no gene assigned.
- Siroheme [extracellular space] <-> Siroheme [periplasm]. Siroheme diffusion extracellular to periplasm, no gene assigned.
- ATP [cytosol] + H2O [cytosol] + Siroheme [periplasm] -> ADP [cytosol] + H+ [cytosol] + phosphate [cytosol] + Siroheme [cytosol]. Siroheme transport via ABC system, periplasmatic, no gene assigned.
- simvastatin-acyl-glucuronide [extracellular space] <-> simvastatin-acyl-glucuronide [periplasm]. simvastatin-acyl-glucuronide diffusion extracellular to periplasm, no gene assigned.
- 2-Sulfamoylacetylphenol Glucuronide [extracellular space] <-> 2-Sulfamoylacetylphenol Glucuronide [periplasm]. 2-Sulfamoylacetylphenol Glucuronide diffusion extracellular to periplasm, no gene assigned.
- 2-Sulfamoylacetylphenol [extracellular space] <-> 2-Sulfamoylacetylphenol [periplasm]. 2-Sulfamoylacetylphenol diffusion extracellular to periplasm, no gene assigned.
- simvastatin dihydroxy acid form [extracellular space] <-> simvastatin dihydroxy acid form [periplasm]. simvastatin dihydroxy acid form diffusion extracellular to periplasm, no gene assigned.
- SN38 glucuronide [extracellular space] <-> SN38 glucuronide [periplasm]. SN38 glucuronide diffusion extracellular to periplasm, no gene assigned.
- SN-38 [extracellular space] <-> SN-38 [periplasm]. SN-38 diffusion extracellular to periplasm, no gene assigned.
- sulfate [extracellular space] <-> sulfate [periplasm]. sulfate diffusion extracellular to periplasm, no gene assigned.
- H+ [periplasm] + sulfate [periplasm] <-> H+ [cytosol] + sulfate [cytosol]. sulfate transport in via proton symport, periplasmatic, no gene assigned.
- Spermidine [extracellular space] <-> Spermidine [periplasm]. Spermidine diffusion extracellular to periplasm, no gene assigned.
- ATP [cytosol] + H2O [cytosol] + Spermidine [periplasm] -> ADP [cytosol] + H+ [cytosol] + phosphate [cytosol] + Spermidine [cytosol]. spermidine transport via ABC system, periplasmatic (EC 3.6.3.31), no gene assigned.
- Sulfinpyrazone Glucuronide [extracellular space] <-> Sulfinpyrazone Glucuronide [periplasm]. Sulfinpyrazone Glucuronide diffusion extracellular to periplasm, no gene assigned.
- Sulfinpyrazone Sulfone Glucuronide [extracellular space] <-> Sulfinpyrazone Sulfone Glucuronide [periplasm]. Sulfinpyrazone Sulfone Glucuronide diffusion extracellular to periplasm, no gene assigned.
- Sulfinpyrazone Sulfone [extracellular space] <-> Sulfinpyrazone Sulfone [periplasm]. Sulfinpyrazone Sulfone diffusion extracellular to periplasm, no gene assigned.
- Sulfinpyrazone [extracellular space] <-> Sulfinpyrazone [periplasm]. Sulfinpyrazone diffusion extracellular to periplasm, no gene assigned.
- Sorivudine [extracellular space] <-> Sorivudine [periplasm]. Sorivudine diffusion extracellular to periplasm, no gene assigned.
- H+ [periplasm] + Sorivudine [periplasm] -> H+ [cytosol] + Sorivudine [cytosol]. Sorivudine transport in via proton symport, periplasmatic, no gene assigned.
- Sitagliptin M3 (Ether Glucuronide Conjugate Of A Hydroxylated Derivative) [extracellular space] <-> Sitagliptin M3 (Ether Glucuronide Conjugate Of A Hydroxylated Derivative) [periplasm]. Sitagliptin M3 (Ether Glucuronide Conjugate Of A Hydroxylated Derivative) diffusion extracellular to periplasm, no gene assigned.
- Sitagliptin M4 (N-Carbomyl Glucuronide Conjugate) [extracellular space] <-> Sitagliptin M4 (N-Carbomyl Glucuronide Conjugate) [periplasm]. Sitagliptin M4 (N-Carbomyl Glucuronide Conjugate) diffusion extracellular to periplasm, no gene assigned.
- Sitagliptin [extracellular space] <-> Sitagliptin [periplasm]. Sitagliptin diffusion extracellular to periplasm, no gene assigned.
- sialyl-Tn antigen [extracellular space] <-> sialyl-Tn antigen [periplasm]. sialyl-Tn antigen diffusion extracellular to periplasm, no gene assigned.
- starch, structure 1 (1,6-{7[1,4-Glc], 4[1,4-Glc]}) [extracellular space] <-> starch, structure 1 (1,6-{7[1,4-Glc], 4[1,4-Glc]}) [periplasm]. starch, structure 1 (1,6-{7[1,4-Glc], 4[1,4-Glc]}) diffusion extracellular to periplasm, no gene assigned.
- starch, structure 2 (1,6-{2[1,4-Glc], [1,4-Glc]}) [extracellular space] <-> starch, structure 2 (1,6-{2[1,4-Glc], [1,4-Glc]}) [periplasm]. starch, structure 2 (1,6-{2[1,4-Glc], [1,4-Glc]}) diffusion extracellular to periplasm, no gene assigned.
- Stachyose [extracellular space] <-> Stachyose [periplasm]. Stachyose diffusion extracellular to periplasm, no gene assigned.
- ATP [cytosol] + H2O [cytosol] + Stachyose [periplasm] -> ADP [cytosol] + H+ [cytosol] + phosphate [cytosol] + Stachyose [cytosol]. stachyose transport via ABC system (import), periplasmatic, no gene assigned.
- sialyl-T antigen [extracellular space] <-> sialyl-T antigen [periplasm]. sialyl-T antigen diffusion extracellular to periplasm, no gene assigned.
- Succinate [extracellular space] <-> Succinate [periplasm]. Succinate diffusion extracellular to periplasm, no gene assigned.
- H+ [periplasm] + Succinate [periplasm] <-> H+ [cytosol] + Succinate [cytosol]. succinate transport via proton symport, periplasmatic, no gene assigned.
- Sucrose [extracellular space] <-> Sucrose [periplasm]. Sucrose diffusion extracellular to periplasm, no gene assigned.
- H+ [periplasm] + Sucrose [periplasm] -> H+ [cytosol] + Sucrose [cytosol]. sucrose transport in via proton symport, periplasmatic, no gene assigned.
- S-4-Hydroxywarfarin Glucuronate [extracellular space] <-> S-4-Hydroxywarfarin Glucuronate [periplasm]. S-4-Hydroxywarfarin Glucuronate diffusion extracellular to periplasm, no gene assigned.
- S-4-Hydroxywarfarin [extracellular space] <-> S-4-Hydroxywarfarin [periplasm]. S-4-Hydroxywarfarin diffusion extracellular to periplasm, no gene assigned.
- S-6-Hydroxywarfarin Glucuronate [extracellular space] <-> S-6-Hydroxywarfarin Glucuronate [periplasm]. S-6-Hydroxywarfarin Glucuronate diffusion extracellular to periplasm, no gene assigned.
- S-6-Hydroxywarfarin [extracellular space] <-> S-6-Hydroxywarfarin [periplasm]. S-6-Hydroxywarfarin diffusion extracellular to periplasm, no gene assigned.
- N-(2-Methyl-3-Chlorophenyl)-Anthranilic Acid [extracellular space] <-> N-(2-Methyl-3-Chlorophenyl)-Anthranilic Acid [periplasm]. N-(2-Methyl-3-Chlorophenyl)-Anthranilic Acid diffusion extracellular to periplasm, no gene assigned.
- Taurine [extracellular space] <-> Taurine [periplasm]. Taurine diffusion extracellular to periplasm, no gene assigned.
- taurocholate [extracellular space] <-> taurocholate [periplasm]. Taurocholate diffusion extracellular to periplasm, no gene assigned.
- taurochenodeoxycholate [extracellular space] <-> taurochenodeoxycholate [periplasm]. taurochenodeoxycholate diffusion extracellular to periplasm, no gene assigned.
- Taurodeoxycholic acid [extracellular space] <-> Taurodeoxycholic acid [periplasm]. Taurodeoxycholic acid diffusion extracellular to periplasm, no gene assigned.
- Troglitazone Glucuronide [extracellular space] <-> Troglitazone Glucuronide [periplasm]. Troglitazone Glucuronide diffusion extracellular to periplasm, no gene assigned.
- Troglitazone [extracellular space] <-> Troglitazone [periplasm]. Troglitazone diffusion extracellular to periplasm, no gene assigned.
- Thiamin [extracellular space] <-> Thiamin [periplasm]. Thiamin diffusion extracellular to periplasm, no gene assigned.
- ATP [cytosol] + H2O [cytosol] + Thiamin [periplasm] -> ADP [cytosol] + H+ [cytosol] + phosphate [cytosol] + Thiamin [cytosol]. thiamine transport via ABC system, periplasmatic, no gene assigned.
- L-threonine [extracellular space] <-> L-threonine [periplasm]. L-threonine diffusion extracellular to periplasm, no gene assigned.
- H+ [periplasm] + L-threonine [periplasm] <-> H+ [cytosol] + L-threonine [cytosol]. L-threonine reversible transport via proton symport, periplasmatic, no gene assigned.
- thiomethyl-sulphoxide-conjugate-acetaminophen [extracellular space] <-> thiomethyl-sulphoxide-conjugate-acetaminophen [periplasm]. thiomethyl-sulphoxide-conjugate-acetaminophen diffusion extracellular to periplasm, no gene assigned.
- Thymidine [extracellular space] <-> Thymidine [periplasm]. Thymidine diffusion extracellular to periplasm, no gene assigned.
- H+ [periplasm] + Thymidine [periplasm] <-> H+ [cytosol] + Thymidine [cytosol]. Thymidine Transport in via Proton Symport Reversible, periplasmatic, no gene assigned.
- Tolfenamic Acid 1A [extracellular space] <-> Tolfenamic Acid 1A [periplasm]. Tolfenamic Acid 1A diffusion extracellular to periplasm, no gene assigned.
- Tolfenamic Acid 1B [extracellular space] <-> Tolfenamic Acid 1B [periplasm]. Tolfenamic Acid 1B diffusion extracellular to periplasm, no gene assigned.
- Tolfenamic Acid 1X [extracellular space] <-> Tolfenamic Acid 1X [periplasm]. Tolfenamic Acid 1X diffusion extracellular to periplasm, no gene assigned.
- Tolfenamic Acid 2A [extracellular space] <-> Tolfenamic Acid 2A [periplasm]. Tolfenamic Acid 2A diffusion extracellular to periplasm, no gene assigned.
- Tolfenamic Acid 2 [extracellular space] <-> Tolfenamic Acid 2 [periplasm]. Tolfenamic Acid 2 diffusion extracellular to periplasm, no gene assigned.
- Tolfenamic Acid 3 [extracellular space] <-> Tolfenamic Acid 3 [periplasm]. Tolfenamic Acid 3 diffusion extracellular to periplasm, no gene assigned.
- Tolfenamic Acid 4 [extracellular space] <-> Tolfenamic Acid 4 [periplasm]. Tolfenamic Acid 4 diffusion extracellular to periplasm, no gene assigned.
- N-(2-Hydroxymethyl-3-Chlorophenyl)-Anthranilic Acid [extracellular space] <-> N-(2-Hydroxymethyl-3-Chlorophenyl)-Anthranilic Acid [periplasm]. N-(2-Hydroxymethyl-3-Chlorophenyl)-Anthranilic Acid  diffusion extracellular to periplasm, no gene assigned.
- N-(2-Hydroxymethyl-3-Chloro-4-Hydroxyphenyl)-Anthranilic Acid [extracellular space] <-> N-(2-Hydroxymethyl-3-Chloro-4-Hydroxyphenyl)-Anthranilic Acid [periplasm]. N-(2-Hydroxymethyl-3-Chloro-4-Hydroxyphenyl)-Anthranilic Acid  diffusion extracellular to periplasm, no gene assigned.
- N-(2-Formyl-3-Chlorophenyl) Anthranilic Acid [extracellular space] <-> N-(2-Formyl-3-Chlorophenyl) Anthranilic Acid [periplasm]. N-(2-Formyl-3-Chlorophenyl) Anthranilic Acid  diffusion extracellular to periplasm, no gene assigned.
- Tolfenamic Acid M4A [extracellular space] <-> Tolfenamic Acid M4A [periplasm]. Tolfenamic Acid M4A diffusion extracellular to periplasm, no gene assigned.
- N-(2-Methyl-3- Chloro-4-Hydroxyphenyl)-Anthranilic Acid [extracellular space] <-> N-(2-Methyl-3- Chloro-4-Hydroxyphenyl)-Anthranilic Acid [periplasm]. N-(2-Methyl-3- Chloro-4-Hydroxyphenyl)-Anthranilic Acid  diffusion extracellular to periplasm, no gene assigned.
- Tolfenamic Acid M5A [extracellular space] <-> Tolfenamic Acid M5A [periplasm]. Tolfenamic Acid M5A diffusion extracellular to periplasm, no gene assigned.
- Tolfenamic Acid M5B [extracellular space] <-> Tolfenamic Acid M5B [periplasm]. Tolfenamic Acid M5B diffusion extracellular to periplasm, no gene assigned.
- N-(2-Methyl-3-Chloro-5-Hydroxyphenyl)-Anthranilic Acid [extracellular space] <-> N-(2-Methyl-3-Chloro-5-Hydroxyphenyl)-Anthranilic Acid [periplasm]. N-(2-Methyl-3-Chloro-5-Hydroxyphenyl)-Anthranilic Acid  diffusion extracellular to periplasm, no gene assigned.
- N-(2-Carboxy-3-Chlorophenyl)-Anthranilic Acid [extracellular space] <-> N-(2-Carboxy-3-Chlorophenyl)-Anthranilic Acid [periplasm]. N-(2-Carboxy-3-Chlorophenyl)-Anthranilic Acid  diffusion extracellular to periplasm, no gene assigned.
- N-(2-Methyl-3-Chloro-4-Metoxyphenyl)-Anthranilic Acid [extracellular space] <-> N-(2-Methyl-3-Chloro-4-Metoxyphenyl)-Anthranilic Acid [periplasm]. N-(2-Methyl-3-Chloro-4-Metoxyphenyl)-Anthranilic Acid  diffusion extracellular to periplasm, no gene assigned.
- Tolfenamic Acid [extracellular space] <-> Tolfenamic Acid [periplasm]. Tolfenamic Acid diffusion extracellular to periplasm, no gene assigned.
- Telmisartan Glucuronide [extracellular space] <-> Telmisartan Glucuronide [periplasm]. Telmisartan Glucuronide diffusion extracellular to periplasm, no gene assigned.
- Telmisartan [extracellular space] <-> Telmisartan [periplasm]. Telmisartan diffusion extracellular to periplasm, no gene assigned.
- thiomethyl-conjugate-acetaminophen [extracellular space] <-> thiomethyl-conjugate-acetaminophen [periplasm]. thiomethyl-conjugate-acetaminophen diffusion extracellular to periplasm, no gene assigned.
- Tn antigen [extracellular space] <-> Tn antigen [periplasm]. Tn antigen diffusion extracellular to periplasm, no gene assigned.
- Tolcapone N-Acetyl Amino Glucuronide [extracellular space] <-> Tolcapone N-Acetyl Amino Glucuronide [periplasm]. Tolcapone N-Acetyl Amino Glucuronide diffusion extracellular to periplasm, no gene assigned.
- Tolcapone N-Acetyl Amino Metabolite [extracellular space] <-> Tolcapone N-Acetyl Amino Metabolite [periplasm]. Tolcapone N-Acetyl Amino Metabolite diffusion extracellular to periplasm, no gene assigned.
- Tolcapone Amine Glucuronide [extracellular space] <-> Tolcapone Amine Glucuronide [periplasm]. Tolcapone Amine Glucuronide diffusion extracellular to periplasm, no gene assigned.
- Tolcapone Amine Derivative [extracellular space] <-> Tolcapone Amine Derivative [periplasm]. Tolcapone Amine Derivative diffusion extracellular to periplasm, no gene assigned.
- Tolcapone 3-Beta-D-Glucuronide [extracellular space] <-> Tolcapone 3-Beta-D-Glucuronide [periplasm]. Tolcapone 3-Beta-D-Glucuronide diffusion extracellular to periplasm, no gene assigned.
- Tolcapone [extracellular space] <-> Tolcapone [periplasm]. Tolcapone?Ñ?è diffusion extracellular to periplasm, no gene assigned.
- Tempol Hydroxylamine [extracellular space] <-> Tempol Hydroxylamine [periplasm]. Tempol Hydroxylamine diffusion extracellular to periplasm, no gene assigned.
- Tempol 1-O-Glucuronide And 4-O-Glucoside [extracellular space] <-> Tempol 1-O-Glucuronide And 4-O-Glucoside [periplasm]. Tempol 1-O-Glucuronide And 4-O-Glucoside diffusion extracellular to periplasm, no gene assigned.
- Tempol 4-O-Glucuronide [extracellular space] <-> Tempol 4-O-Glucuronide [periplasm]. Tempol 4-O-Glucuronide diffusion extracellular to periplasm, no gene assigned.
- Tempol 4-O-Glucoside [extracellular space] <-> Tempol 4-O-Glucoside [periplasm]. Tempol 4-O-Glucoside diffusion extracellular to periplasm, no gene assigned.
- Trehalose [extracellular space] <-> Trehalose [periplasm]. Trehalose diffusion extracellular to periplasm, no gene assigned.
- ATP [cytosol] + H2O [cytosol] + Trehalose [periplasm] -> ADP [cytosol] + H+ [cytosol] + phosphate [cytosol] + Trehalose [cytosol]. trehalose  transport via ABC system, periplasmatic, no gene assigned.
- L-tryptophan [extracellular space] <-> L-tryptophan [periplasm]. L-tryptophan diffusion extracellular to periplasm, no gene assigned.
- thiomethyl-sulphoxide-acetaminophen-glucuronide [extracellular space] <-> thiomethyl-sulphoxide-acetaminophen-glucuronide [periplasm]. thiomethyl-sulphoxide-acetaminophen-glucuronide diffusion extracellular to periplasm, no gene assigned.
- L-tyrosine [extracellular space] <-> L-tyrosine [periplasm]. L-tyrosine diffusion extracellular to periplasm, no gene assigned.
- T antigen (core 1) [extracellular space] <-> T antigen (core 1) [periplasm]. T antigen (core 1) diffusion extracellular to periplasm, no gene assigned.
- uracil [extracellular space] <-> uracil [periplasm]. uracil diffusion extracellular to periplasm, no gene assigned.
- H+ [periplasm] + uracil [periplasm] -> H+ [cytosol] + uracil [cytosol]. uracil transport in via proton symport, periplasmatic, no gene assigned.
- Uridine [extracellular space] <-> Uridine [periplasm]. Uridine diffusion extracellular to periplasm, no gene assigned.
- H+ [periplasm] + Uridine [periplasm] <-> H+ [cytosol] + Uridine [cytosol]. Uridine Transport in via Proton Symport Reversible, periplasmatic, no gene assigned.
- L-valine [extracellular space] <-> L-valine [periplasm]. L-valine diffusion extracellular to periplasm, no gene assigned.
- H+ [periplasm] + L-valine [periplasm] <-> H+ [cytosol] + L-valine [cytosol]. L-valine reversible transport via proton symport, periplasmatic, no gene assigned.
- Xanthine [extracellular space] <-> Xanthine [periplasm]. Xanthine diffusion extracellular to periplasm, no gene assigned.
- H+ [periplasm] + Xanthine [periplasm] -> H+ [cytosol] + Xanthine [cytosol]. xanthine transport in via proton symport, periplasmatic, no gene assigned.
- aldehydo-D-xylose [extracellular space] <-> aldehydo-D-xylose [periplasm]. aldehydo-D-xylose diffusion extracellular to periplasm, no gene assigned.
- ATP [cytosol] + H2O [cytosol] + aldehydo-D-xylose [periplasm] -> ADP [cytosol] + H+ [cytosol] + phosphate [cytosol] + aldehydo-D-xylose [cytosol]. D-xylose transport via ABC system, periplasmatic, no gene assigned.
- aldehydo-D-xylose [periplasm] <-> aldehydo-D-xylose [cytosol]. D-Xylose Reversible Transport, periplasmatic, no gene assigned.
- Zinc [extracellular space] <-> Zinc [periplasm]. Zinc diffusion extracellular to periplasm, no gene assigned.
- ATP [cytosol] + H2O [cytosol] + Zinc [periplasm] -> ADP [cytosol] + H+ [cytosol] + phosphate [cytosol] + Zinc [cytosol]. zinc transport via ABC system, periplasmatic (EC 3.6.3.5), no gene assigned.
- Pyridoxal 5-phosphate [periplasm] <-> Pyridoxal 5-phosphate [cytosol]. Diffusion, periplasmatic, no gene assigned.